Methane metabolism in Eggerthella lenta
Subsystem of 84112.3 (emmamglass/PATHGENN), a genome-scale metabolic model of Eggerthella lenta. It holds 8 reactions and 19 genes.
The model file names no subsystems; reactions are grouped by the subsystem or pathway that their identifiers have in BiGG, VMH, KEGG or MetaCyc, so a group may be only a fragment of its pathway.
Identifiers like oek:FFI11_000580 are KEGG genes, often of other species, which seem to stand in for this genome's matching genes.

- 7,8-didemethyl-8-hydroxy-5-deazariboflavin + lactyl-(2)-diphospho-(5')-guanosine => 10-[(2S,3S,4R)-5-{[(1S)-1-carboxylatoethyl phosphonato]oxy}-2,3,4-trihydroxypentyl]-8-hydroxy- 2,4-dioxo-2H,3H,4H,10H-pyrimido[4,5-b]quinolin-3-ide + H+ + GMP in the cytosol. (2S)-Lactyl-2-Diphospho-5'-Guanosine:7,8-Didemethyl-8-Hydroxy-5-Deazariboflavin Lactylphosphotransferase (EC 2.7.8.28), encoded by oek:FFI11_000580.
- Coenzyme F420 + H+ + H2 <=> Reduced coenzyme F420 in the cytosol. Hydrogen:Coenzyme F420 Oxidoreductase (EC 1.12.98.1), encoded by dps:DP1008.
- CO2 + 3 H+ + Reducedferredoxin <=> CO + H2O + Oxidizedferredoxin in the cytosol. carbon-monoxide,water:ferredoxin oxidoreductase (EC 1.2.7.4), encoded by gbm:Gbem_0071 or cpas:Clopa_1483 or meb:Abm4_1437 or aar:Acear_1518 or dto:TOL2_C04240 or cthm:CFE_0172 or mmad:MMJJ_13350.
- NADP + Formate => NADPH + CO2 in the cytosol. Formate dehydrogenase (NADP+) (EC 1.17.1.10, 1.2.1.43), encoded by dpi:BN4_10151 or dol:Dole_2825 or dwd:DSCW_19530 or chy:CHY_0733.
- Glycerone-phosphate + Glyceraldehyde3-phosphate <=> D-fructose-1,6-bisphosphate in the cytosol. Fructose-Bisphosphate Aldolase, Putative (EC 4.1.2.13), encoded by ele:Elen_2983 or ele:Elen_1230.
- D-fructose-1,6-bisphosphate + H2O <=> Phosphate + D-fructose-6-phosphate in the cytosol. Fructose-1,6-Bisphosphatase, Putative / D-Fructose-1,6-Bisphosphate 1-Phosphohydrolase, Putative / Fbpase, Putative (EC 3.1.3.11), encoded by ele:Elen_1471.
- ATP + D-fructose-6-phosphate <=> ADP + H+ + D-fructose-1,6-bisphosphate in the cytosol. Phosphofructokinase (EC 2.7.1.11), encoded by ele:Elen_2735.
- H4MPT + L-Serine <=> 5,10-Methylenetetrahydromethanopterin + H2O + Glycine in the cytosol. 5,10-methylenetetrahydromethanopterin:glycine hydroxymethyltransferase (EC 2.1.2.-, 2.1.2.1), encoded by fnc:HMPREF0946_01282 or ele:Elen_1035.

Genes: oek:FFI11_000580, dps:DP1008, ele:Elen_1471, gbm:Gbem_0071, cpas:Clopa_1483, meb:Abm4_1437, aar:Acear_1518, dto:TOL2_C04240, cthm:CFE_0172, mmad:MMJJ_13350, dpi:BN4_10151, dol:Dole_2825, dwd:DSCW_19530, chy:CHY_0733, ele:Elen_2735, ele:Elen_2983, ele:Elen_1230, fnc:HMPREF0946_01282, ele:Elen_1035